One subsystem of NausubeliERTm2 (maureencarey/paradigm), a genome-scale metabolic model of an organism or community that the file does not name: 10 reactions and 2 genes.
The model file names no subsystems; reactions are grouped by the subsystem or pathway that their identifiers have in BiGG, VMH, KEGG or MetaCyc, so a group may be only a fragment of its pathway.

reaction | equation | compartment | EC | gene rule | PMID
Fatty acid synthase  n C80   lumped reaction | Acetyl-CoA + 8 H+ + 3 Malonyl CoA C24H33N7O19P3S + 6 NADPH => 3 CO2 + 4 CoA + 2 H2O + 6 NADP+ + Octanoate (n-C8:0) | cytosol | 2.3.1.85 | NERG_02227-t26_1-p1 | -
Fatty acid synthase  n C100 | 3 H+ + Malonyl CoA C24H33N7O19P3S + 2 NADPH + Octanoate (n-C8:0) => CO2 + CoA + Decanoate (n-C10:0) + H2O + 2 NADP+ | cytosol | 2.3.1.85 | NERG_02227-t26_1-p1 | -
Fatty acid synthase  n C120 | Decanoate (n-C10:0) + 3 H+ + Malonyl CoA C24H33N7O19P3S + 2 NADPH => CO2 + CoA + Dodecanoate (n-C12:0) + H2O + 2 NADP+ | cytosol | 2.3.1.85 | NERG_02227-t26_1-p1 | -
Fatty acid synthase  n C140 | Dodecanoate (n-C12:0) + 3 H+ + Malonyl CoA C24H33N7O19P3S + 2 NADPH => CO2 + CoA + H2O + 2 NADP+ + Tetradecanoate (n-C14:0) | cytosol | 2.3.1.85 | NERG_02227-t26_1-p1 | -
Fatty acid synthase  n C160 | 3 H+ + Malonyl CoA C24H33N7O19P3S + 2 NADPH + Tetradecanoate (n-C14:0) => CO2 + CoA + H2O + Hexadecanoate (n-C16:0) + 2 NADP+ | cytosol | 2.3.1.85 | NERG_02227-t26_1-p1 | -
Fatty acid synthase  n C180 | 3 H+ + Hexadecanoate (n-C16:0) + Malonyl CoA C24H33N7O19P3S + 2 NADPH => CO2 + CoA + H2O + 2 NADP+ + Octadecanoate (n-C18:0) | cytosol | 2.3.1.85 | NERG_02227-t26_1-p1 | -
Long-Chain-Fatty-Acid Coenzyme A Ligase | ATP + CoA + Dodecanoate (n-C12:0) => AMP + Dodecanoyl-CoA (n-C12:0CoA) + Diphosphate | cytosol | - | - | -
Coniferonic acid:CoA ligase (AMP-forming) | ATP + Coniferonic acid (18:4(5Z,9Z,12Z,15Z)) + CoA => AMP + Coniferonyl-coa + H+ + Diphosphate | cytosol | - | NERG_02008-t26_1-p1 | -
Fatty acid  CoA ligase  tetradecenoate | ATP + CoA + Tetradecenoate (n-C14:1) => AMP + Diphosphate + Tetradecenoyl-CoA (n-C14:1CoA) | cytosol | 6.2.1.3 | NERG_02008-t26_1-p1 | -
Pinolenic acid:CoA ligase (AMP-forming) | ATP + CoA + Pinolenic acid (18:3(5Z,9Z,12Z)) => AMP + Pinolenyl-coa + Diphosphate | cytosol | - | NERG_02008-t26_1-p1 | -

Genes: NERG_02227-t26_1-p1, NERG_02008-t26_1-p1

Subsystem: Fatty Acid Metabolism